KBase model GCF_000007785.1: Folate biosynthesis
Organism: Enterococcus faecalis V583
11 reactions and 6 genes.
The model file names no subsystems; reactions are grouped by the subsystem or pathway that their identifiers have in BiGG, VMH, KEGG or MetaCyc, so a group may be only a fragment of its pathway.

reaction | equation | compartment | EC | gene rule | PMID
GTP 8,9-hydrolase | H2O + GTP -> Formamidopyrimidine nucleoside triphosphate | cytosol | 3.5.4.16 | EF3267 | -
formamidopyrimidine nucleoside triphosphate amidohydrolase | H2O + Formamidopyrimidine nucleoside triphosphate <-> Formate + H+ + 2,5-Diaminopyrimidine nucleoside triphosphate | cytosol | 3.5.4.16 | EF3267 | -
2,5-Diaminopyrimidine nucleoside triphosphate mutase | 2,5-Diaminopyrimidine nucleoside triphosphate <-> 2,5-Diamino-6-(5'-triphosphoryl-3',4'-trihydroxy-2'-oxopentyl)- amino-4-oxopyrimidine | cytosol | 3.5.4.16 | EF3267 | -
2-Amino-4-hydroxy-6-(erythro-1,2,3-trihydroxypropyl) dihydropteridine triphosphate hydrolase | 2,5-Diamino-6-(5'-triphosphoryl-3',4'-trihydroxy-2'-oxopentyl)- amino-4-oxopyrimidine -> H2O + 7,8-Dihydroneopterin 3'-triphosphate | cytosol | 3.5.4.16 | EF3267 | -
2-Amino-4-hydroxy-6-(erythro-1,2,3-trihydroxypropyl) dihydropteridine triphosphate phosphohydrolase (alkaline optimum) | 3 H2O + 7,8-Dihydroneopterin 3'-triphosphate -> 3 Phosphate + 3 H+ + Dihydroneopterin | cytosol | 3.1.3.1 | EF2973 | -
2-amino-4-hydroxy-6-(D-erythro-1,2,3-trihydroxypropyl)-7,8-dihydropteridine glycolaldehyde-lyase | Dihydroneopterin <-> Glycolaldehyde + 6-hydroxymethyl dihydropterin | cytosol | 4.1.2.25 | EF3269 | -
ATP:2-amino-4-hydroxy-6-hydroxymethyl-7,8-dihydropteridine 6'-pyrophosphotransferase | ATP + 6-hydroxymethyl dihydropterin <-> AMP + H+ + 2-Amino-4-hydroxy-6-hydroxymethyl-7-8-dihydropteridinediphosphate | cytosol | 2.7.6.3 | EF3268 | -
2-amino-4-hydroxy-6-hydroxymethyl-7,8-dihydropteridine-diphosphate:4-aminobenzoate 2-amino-4-hydroxydihydropteridine-6-methenyltransferase | ABEE + 2-Amino-4-hydroxy-6-hydroxymethyl-7-8-dihydropteridinediphosphate -> PPi + H+ + Dihydropteroate | cytosol | 2.5.1.15 | EF3265 | -
2-amino-4-hydroxy-6-hydroxymethyl-7,8-dihydropteridine:4-aminobenzoate 2-amino-4-hydroxydihydropteridine-6-methenyltransferase | ABEE + 6-hydroxymethyl dihydropterin <-> H2O + Dihydropteroate | cytosol | 2.5.1.15 | EF3265 | -
7,8-dihydropteroate:L-glutamate ligase (ADP-forming) | ATP + L-Glutamate + Dihydropteroate -> ADP + Phosphate + H+ + Dihydrofolate | cytosol | 6.3.2.12, 6.3.2.17 | EF2928 | -
Tetrahydrofolate:L-glutamate gamma-ligase (ADP-forming) | ATP + L-Glutamate + Tetrahydrofolate -> ADP + Phosphate + H+ + THF-L-glutamate | cytosol | 6.3.2.17 | EF2928 | -

Genes: EF3265, EF3269, EF3267, EF3268, EF2973, EF2928